One subsystem of AGORA2 Streptococcus agalactiae CCUG 37430, a genome-scale metabolic model of Streptococcus agalactiae CCUG 37430, version 2.01: 4 reactions and 10 genes.

1. 3, 4-Dihydroxyphenylethyleneglycol:NAD+ Oxidoreductase, EC 1.1.1.1
   3,4-Dihydroxymandelaldehyde + H+ + NADH ⇌ 3,4-Dihydroxyphenylethyleneglycol + NAD+  (cytosol)
   Genes: SAG0058_RS118755 or SAG0058_RS118760 or QOR44_RS07990 or SAG0058_RS120630
   Rhea 31150; KEGG R04880; MetaNetX MNXR94833

2. 3-Maleylpyruvate cis-trans-isomerase
   Maleylpyruvate ⇌ 3-Fumarylpyruvate  (cytosol)
   Genes: WP_000933071.1

3. ATP:[protein]-L-tyrosine O-phosphotransferase (receptor-type)
   ATP + H+ + Protein tyrosine ⇌ Protein Tyrosine Phosphate + ADP  (cytosol)
   Genes: WP_001215128.1 or WP_000002567.1 or WP_001061853.1

4. Tyrosine Transaminase, EC 2.6.1.1, 2.6.1.5, 2.6.1.57, 2.6.1.9
   2-Oxoglutarate + L-tyrosine ⇌ 3-(4-hydroxyphenyl)pyruvate + L-glutamate  (cytosol)
   Genes: 1154810.3.1324_21.peg or 1154810.3.507_18.peg
   KEGG R00734; MetaNetX MNXR105000

Subsystem: Tyrosine metabolism